# Metabolic pathways - Tritonibacter mobilis (part 8 of 8)
KEGG pathway rmb01100
Organism: Tritonibacter mobilis (Prokaryotes > Bacteria > Alphaproteobacteria > Tritonibacter)
Derived from the reference map by orthology, which does not show that the pathway is active here.

Further reactions
  sn-Glycerol 3-phosphate <=> Glycerone phosphate. sn-Glycerol 3-phosphate + FAD <=> Glycerone phosphate + FADH2 (R00848, EC 1.1.5.3). Catalysed by glycerol-3-phosphate dehydrogenase: K529_002830.
  sn-Glycerol 3-phosphate <=> 1-Acyl-sn-glycerol 3-phosphate. Acyl phosphate + sn-Glycerol 3-phosphate <=> 1-Acyl-sn-glycerol 3-phosphate + Orthophosphate (R12241, EC 2.3.1.275). Catalysed by acyl phosphate:glycerol-3-phosphate acyltransferase: K529_020385.
  1,2-Diacyl-sn-glycerol <=> Phosphatidate. ATP + 1,2-Diacyl-sn-glycerol <=> ADP + Phosphatidate (R02240, EC 2.7.1.107). Catalysed by diacylglycerol kinase (ATP): K529_016395.
  N-Acetyl-D-glucosamine 6-phosphate <=> D-Glucosamine 6-phosphate. N-Acetyl-D-glucosamine 6-phosphate + H2O <=> D-Glucosamine 6-phosphate + Acetate (R02059, EC 3.5.1.25). Catalysed by N-acetylglucosamine-6-phosphate deacetylase: K529_019050.
  N-Acetyl-D-glucosamine 6-phosphate <=> N-Acetylmuramic acid 6-phosphate. (R)-Lactate + N-Acetyl-D-glucosamine 6-phosphate <=> N-Acetylmuramic acid 6-phosphate + H2O (R08555, EC 4.2.1.126). Catalysed by N-acetylmuramic acid 6-phosphate etherase: K529_019030.
  Globotriaosylceramide <=> Globoside. H2O + Globoside <=> N-Acetyl-D-galactosamine + Globotriaosylceramide (R05963, EC 3.2.1.52). Catalysed by hexosaminidase: K529_013405.
  GM3 <=> GM2. GM2 + H2O <=> GM3 + N-Acetyl-D-galactosamine (R06004, EC 3.2.1.52). Catalysed by hexosaminidase: K529_013405.
  CDP-diacylglycerol <=> Phosphatidylglycerophosphate. CDP-diacylglycerol + sn-Glycerol 3-phosphate <=> CMP + Phosphatidylglycerophosphate (R01801, EC 2.7.8.5). Catalysed by CDP-diacylglycerol---glycerol-3-phosphate 3-phosphatidyltransferase: K529_020320.
  Cardiolipin <=> Phosphatidylglycerol. 2 Phosphatidylglycerol <=> Cardiolipin + Glycerol (R07390, EC 2.7.8.-). Catalysed by cardiolipin synthase A/B: K529_021625.
  Cardiolipin <=> Phosphatidylglycerol. Phosphatidylglycerol + Phosphatidylethanolamine <=> Cardiolipin + Ethanolamine (R11062, EC 2.7.8.-). Catalysed by cardiolipin synthase C: K529_000180.
  D-Glucose 6-phosphate <=> D-Glucose. ATP + D-Glucose <=> ADP + D-Glucose 6-phosphate (R00299, EC 2.7.1.2). Catalysed by glucokinase: K529_001585.
  D-Glucose 6-phosphate <=> D-Fructose 6-phosphate (R00771, EC 5.3.1.9). Catalysed by glucose-6-phosphate isomerase: K529_001665.
  D-Ornithine <=> 5-Amino-2-oxopentanoic acid. D-Ornithine + 2-Oxo acid <=> 5-Amino-2-oxopentanoic acid + D-Amino acid (R02459, EC 2.6.1.21). Catalysed by D-alanine transaminase: K529_018945.
  Lactosylceramide sulfate <=> Gangliotriaosylceramide-II3 sulfate. Gangliotriaosylceramide-II3 sulfate + H2O <=> Lactosylceramide sulfate + N-Acetyl-D-galactosamine (R12963, EC 3.2.1.52). Catalysed by hexosaminidase: K529_013405.
  Glutathione <=> Cys-Gly. Glutathione + H2O <=> Cys-Gly + L-Glutamate (R00494, EC 3.4.19.13). Catalysed by gamma-glutamyltranspeptidase / glutathione hydrolase: K529_000375, K529_002180, K529_019610, K529_021550.
  Cys-Gly <=> Glycine + L-Cysteine. Cys-Gly + H2O <=> L-Cysteine + Glycine (R00899, EC 3.4.11.1, 3.4.11.2). Catalysed by leucyl aminopeptidase: K529_008645, K529_017875; aminopeptidase N: K529_009810.
  Glutathione <=> (5-L-Glutamyl)-L-amino acid. Glutathione + L-Amino acid <=> Cys-Gly + (5-L-Glutamyl)-L-amino acid (R01262, EC 2.3.2.2). Catalysed by gamma-glutamyltranspeptidase / glutathione hydrolase: K529_000375, K529_002180, K529_019610, K529_021550.
  Glutathione <=> R-S-Glutathione. RX + Glutathione <=> Halide + R-S-Glutathione (R03522, EC 2.5.1.18). Catalysed by glutathione S-transferase: K529_000265, K529_000610, K529_001005, K529_002040, K529_002635, K529_004265, K529_005775, K529_013770, K529_016705.
  R-S-Glutathione <=> R-S-Cysteinylglycine. R-S-Glutathione + H2O <=> R-S-Cysteinylglycine + L-Glutamate (R03916, EC 2.3.2.2). Catalysed by gamma-glutamyltranspeptidase / glutathione hydrolase: K529_000375, K529_002180, K529_019610, K529_021550.
  R-S-Cysteinylglycine <=> S-Substituted L-cysteine. R-S-Cysteinylglycine + H2O <=> S-Substituted L-cysteine + Glycine (R04951, EC 3.4.11.1, 3.4.11.2). Catalysed by leucyl aminopeptidase: K529_008645, K529_017875; aminopeptidase N: K529_009810.
  Glutathione disulfide <=> Glutathione. 2 Glutathione + NADP+ <=> Glutathione disulfide + NADPH + H+ (R00115, EC 1.8.1.7). Catalysed by glutathione reductase (NADPH): K529_004290, K529_022310.
  Glutathione <=> 5-Oxoproline + Cys-Gly. Glutathione <=> Cys-Gly + 5-Oxoproline (R11861, EC 4.3.2.7). Catalysed by glutathione-specific gamma-glutamylcyclotransferase: K529_003395, K529_021725.
  Glutathione disulfide <=> Glutathione. 2 Glutathione + ROOH <=> Glutathione disulfide + H2O + ROH (R12578, EC 1.11.1.27). Catalysed by glutaredoxin/glutathione-dependent peroxiredoxin: K529_011825.
  Nitroalkane <=> Nitrite. Ethylnitronate + Oxygen + Reduced FMN <=> Acetaldehyde + Nitrite + FMN + H2O (R00025, EC 1.13.12.16). Catalysed by nitronate monooxygenase: K529_011750.
  Peptide <=> L-Proline. Peptide + H2O <=> L-Proline + Peptide (R00135, EC 3.4.11.5). Catalysed by proline iminopeptidase: K529_000475, K529_014800.
  4-Carboxy-4-hydroxy-2-oxoadipate <=> Oxaloacetate. 4-Carboxy-4-hydroxy-2-oxoadipate <=> Oxaloacetate + Pyruvate (R00350, EC 4.1.3.17). Catalysed by 4-hydroxy-4-methyl-2-oxoglutarate aldolase: K529_009270.
  4-Hydroxy-2-oxoglutarate <=> Glyoxylate. 4-Hydroxy-2-oxoglutarate <=> Pyruvate + Glyoxylate (R00470, EC 4.1.3.42). Catalysed by 2-dehydro-3-deoxyphosphogluconate aldolase / (4S)-4-hydroxy-2-oxoglutarate aldolase: K529_001650.
  L-Asparagine <=> L-Aspartate. L-Asparagine + H2O <=> L-Aspartate + Ammonia (R00485, EC 3.5.1.1). Catalysed by L-asparaginase: K529_019685.
  ITP <=> IMP. ITP + H2O <=> IMP + Diphosphate (R00720, EC 3.6.1.66). Catalysed by XTP/dITP diphosphohydrolase: K529_014620; nucleoside triphosphate diphosphatase: K529_008715.
  ITP <=> IDP. ATP + IDP <=> ADP + ITP (R00722, EC 2.7.4.6). Catalysed by nucleoside-diphosphate kinase: ndk.
  Ethanol <=> Acetaldehyde. Ethanol + NAD+ <=> Acetaldehyde + NADH + H+ (R00754, EC 1.1.1.1). Catalysed by S-(hydroxymethyl)glutathione dehydrogenase / alcohol dehydrogenase: K529_010880; alcohol dehydrogenase, propanol-preferring: K529_000235.
  Mannitol <=> D-Fructose. Mannitol + NAD+ <=> D-Fructose + NADH + H+ (R00868, EC 1.1.1.67). Catalysed by mannitol 2-dehydrogenase: K529_001905.
  D-Ribose <=> D-Ribose 5-phosphate. ATP + D-Ribose <=> ADP + D-Ribose 5-phosphate (R01051, EC 2.7.1.15). Catalysed by ribokinase: K529_014655.
  O-Acetyl-L-homoserine <=> L-Homocysteine. O-Acetyl-L-homoserine + Hydrogen sulfide <=> L-Homocysteine + Acetate (R01287, EC 2.5.1.49). Catalysed by O-acetylhomoserine (thiol)-lyase: K529_010465.
  Acyl-[acyl-carrier protein] <=> trans-2,3-Dehydroacyl-[acyl-carrier protein]. Acyl-[acyl-carrier protein] + NADP+ <=> trans-2,3-Dehydroacyl-[acyl-carrier protein] + NADPH + H+ (R01404, EC 1.3.1.10). Catalysed by enoyl-[acyl-carrier protein] reductase I: K529_007645, K529_018210.
  5-Methylcytosine <=> Thymine. 5-Methylcytosine + H2O <=> Thymine + Ammonia (R01411, EC 3.5.4.1). Catalysed by cytosine/creatinine deaminase: K529_021815.
  D-Xylose <=> D-Xylulose (R01432, EC 5.3.1.5). Catalysed by xylose isomerase: K529_000165.
  Cob(I)alamin <=> Cobamide coenzyme. ATP + Cob(I)alamin <=> Triphosphate + Cobamide coenzyme (R01492, EC 2.5.1.17). Catalysed by cob(I)alamin adenosyltransferase: K529_000800; cob(I)alamin adenosyltransferase: K529_002825.
  Deoxycytidine <=> dCMP. dCMP + H2O <=> Deoxycytidine + Orthophosphate (R01664, EC 3.1.3.5, 3.1.3.89). Catalysed by 5'/3'-nucleotidase: K529_005215; 5'-nucleotidase: K529_014445; 5'-nucleotidase / UDP-sugar diphosphatase: K529_005835.
  Pyridoxal <=> Pyridoxamine. Pyridoxamine + H2O + Oxygen <=> Pyridoxal + Ammonia + Hydrogen peroxide (R01710, EC 1.4.3.5). Catalysed by pyridoxamine 5'-phosphate oxidase: K529_007640.
  Pyridoxal <=> Pyridoxine. Pyridoxine + Oxygen <=> Pyridoxal + Hydrogen peroxide (R01711, EC 1.4.3.5). Catalysed by pyridoxamine 5'-phosphate oxidase: K529_007640.
  (R)-S-Lactoylglutathione <=> (R)-Lactate. (R)-S-Lactoylglutathione + H2O <=> Glutathione + (R)-Lactate (R01736, EC 3.1.2.6). Catalysed by hydroxyacylglutathione hydrolase: K529_003425.
  O-Acetyl-L-homoserine <=> L-Homoserine. Acetyl-CoA + L-Homoserine <=> CoA + O-Acetyl-L-homoserine (R01776, EC 2.3.1.31). Catalysed by homoserine O-succinyltransferase/O-acetyltransferase: K529_006670.
  D-Glucosamine <=> D-Glucosamine 6-phosphate. ATP + D-Glucosamine <=> ADP + D-Glucosamine 6-phosphate (R01961, EC 2.7.1.8). Catalysed by glucosamine kinase: K529_019035.
  O-Acetyl-L-homoserine <=> L-Homocysteine. O-Acetyl-L-homoserine + Thiosulfate + Thioredoxin + H+ <=> L-Homocysteine + Sulfite + Thioredoxin disulfide + Acetate (R02026). Catalysed by O-acetylhomoserine (thiol)-lyase: K529_010465.
  Imidazole-4-acetaldehyde <=> Imidazole-4-acetate. Imidazole-4-acetaldehyde + NAD+ + H2O <=> Imidazole-4-acetate + NADH + H+ (R04065, EC 1.2.1.3). Catalysed by aldehyde dehydrogenase (NAD+): K529_000435, K529_000550, K529_009330, K529_019960.
  Nicotinamide-beta-riboside <=> Nicotinamide. Nicotinamide-beta-riboside + Orthophosphate <=> Nicotinamide + alpha-D-Ribose 1-phosphate (R02294, EC 2.4.2.1). Catalysed by purine-nucleoside phosphorylase: K529_020825.
  Nicotinamide-beta-riboside <=> Nicotinamide D-ribonucleotide. Nicotinamide D-ribonucleotide + H2O <=> Nicotinamide-beta-riboside + Orthophosphate (R02323, EC 3.1.3.5). Catalysed by 5'/3'-nucleotidase: K529_005215; 5'-nucleotidase / UDP-sugar diphosphatase: K529_005835.
  Nicotinamide D-ribonucleotide <=> NAD+. NAD+ + H2O <=> AMP + Nicotinamide D-ribonucleotide (R00103, EC 3.6.1.22, 3.6.1.9). Catalysed by NAD+ diphosphatase: K529_018250; nucleoside triphosphate diphosphatase: K529_008715.
  Nicotinamide D-ribonucleotide <=> NAD+. ATP + Nicotinamide D-ribonucleotide <=> Diphosphate + NAD+ (R00137, EC 2.7.7.18). Catalysed by nicotinate-nucleotide adenylyltransferase: K529_002565.
  Nicotinamide D-ribonucleotide <=> Nicotinate D-ribonucleotide. Nicotinamide D-ribonucleotide + H2O <=> Nicotinate D-ribonucleotide + Ammonia (R02322, EC 3.5.1.42). Catalysed by nicotinamide-nucleotide amidase: K529_006740.
  Deoxycytidine <=> Deoxyuridine. Deoxycytidine + H2O <=> Deoxyuridine + Ammonia (R02485, EC 3.5.4.5). Catalysed by cytidine deaminase: K529_005680.
  Deoxyuridine <=> dUMP. ATP + Deoxyuridine <=> ADP + dUMP (R02099, EC 2.7.1.21). Catalysed by thymidine kinase: K529_010250.
  Deoxyuridine <=> dUMP. dUMP + H2O <=> Deoxyuridine + Orthophosphate (R02102, EC 3.1.3.5, 3.1.3.89). Catalysed by 5'/3'-nucleotidase: K529_005215; 5'-nucleotidase: K529_014445; 5'-nucleotidase / UDP-sugar diphosphatase: K529_005835.
  Deoxyuridine <=> Uracil. Deoxyuridine + Orthophosphate <=> Uracil + 2-Deoxy-D-ribose 1-phosphate (R02484, EC 2.4.2.4, 2.4.2.1). Catalysed by thymidine phosphorylase: K529_005685; purine-nucleoside phosphorylase: K529_020825.
  (R)-S-Lactoylglutathione <=> Methylglyoxal. (R)-S-Lactoylglutathione <=> Glutathione + Methylglyoxal (R02530, EC 4.4.1.5). Catalysed by lactoylglutathione lyase: K529_002430, K529_004790, K529_018965, K529_021275.
  beta-D-Fructose 6-phosphate <=> alpha-D-Glucose 6-phosphate. alpha-D-Glucose 6-phosphate <=> beta-D-Fructose 6-phosphate (R02740, EC 5.3.1.9). Catalysed by glucose-6-phosphate isomerase: K529_001665.
  2-Deoxy-D-ribose 1-phosphate <=> 2-Deoxy-D-ribose 5-phosphate (R02749, EC 5.4.2.7). Catalysed by phosphopentomutase: K529_005690.
  2-Deoxy-D-ribose 5-phosphate <=> D-Glyceraldehyde 3-phosphate. 2-Deoxy-D-ribose 5-phosphate <=> D-Glyceraldehyde 3-phosphate + Acetaldehyde (R01066, EC 4.1.2.4). Catalysed by deoxyribose-phosphate aldolase: K529_000555.
  2-Deoxy-D-ribose 5-phosphate <=> Deoxyribose. 2-Deoxy-D-ribose 5-phosphate + ADP <=> Deoxyribose + ATP (R02750, EC 2.7.1.15). Catalysed by ribokinase: K529_014655.
  3-Oxoacyl-[acyl-carrier protein] <=> (3R)-3-Hydroxyacyl-[acyl-carrier protein]. (3R)-3-Hydroxyacyl-[acyl-carrier protein] + NADP+ <=> 3-Oxoacyl-[acyl-carrier protein] + NADPH + H+ (R02767, EC 1.1.1.100). Catalysed by 3-oxoacyl-[acyl-carrier protein] reductase: K529_005155, K529_008130, K529_008360.
  (3R)-3-Hydroxyacyl-[acyl-carrier protein] <=> trans-2,3-Dehydroacyl-[acyl-carrier protein]. (3R)-3-Hydroxyacyl-[acyl-carrier protein] <=> trans-2,3-Dehydroacyl-[acyl-carrier protein] + H2O (R10208, EC 4.2.1.59). Catalysed by 3-hydroxyacyl-[acyl-carrier protein] dehydratase / trans-2-decenoyl-[acyl-carrier protein] isomerase: K529_018200; 3-hydroxyacyl-[acyl-carrier-protein] dehydratase: K529_006545.
  UDP-N-acetylmuramoyl-L-alanine <=> UDP-N-acetylmuramoyl-L-alanyl-D-glutamate. ATP + UDP-N-acetylmuramoyl-L-alanine + D-Glutamate <=> ADP + Orthophosphate + UDP-N-acetylmuramoyl-L-alanyl-D-glutamate (R02783, EC 6.3.2.9). Catalysed by UDP-N-acetylmuramoylalanine--D-glutamate ligase: K529_009950.
  UDP-N-acetylmuramoyl-L-alanyl-gamma-D-glutamyl-L-lysine <=> UDPMurNAc(oyl-L-Ala-D-gamma-Glu-L-Lys-D-Ala-D-Ala). ATP + UDP-N-acetylmuramoyl-L-alanyl-gamma-D-glutamyl-L-lysine + D-Alanyl-D-alanine <=> ADP + Orthophosphate + UDPMurNAc(oyl-L-Ala-D-gamma-Glu-L-Lys-D-Ala-D-Ala) (R04573, EC 6.3.2.10). Catalysed by UDP-N-acetylmuramoyl-tripeptide--D-alanyl-D-alanine ligase: K529_003785.
  UDPMurNAc(oyl-L-Ala-D-gamma-Glu-L-Lys-D-Ala-D-Ala) <=> MurAc(oyl-L-Ala-D-gamma-Glu-L-Lys-D-Ala-D-Ala)-diphospho-undecaprenol. UDPMurNAc(oyl-L-Ala-D-gamma-Glu-L-Lys-D-Ala-D-Ala) + di-trans,poly-cis-Undecaprenyl phosphate <=> UMP + MurAc(oyl-L-Ala-D-gamma-Glu-L-Lys-D-Ala-D-Ala)-diphospho-undecaprenol (R05629, EC 2.7.8.13). Catalysed by phospho-N-acetylmuramoyl-pentapeptide-transferase: mraY.
  MurAc(oyl-L-Ala-D-gamma-Glu-L-Lys-D-Ala-D-Ala)-diphospho-undecaprenol <=> Undecaprenyl-diphospho-N-acetylmuramoyl-(N-acetylglucosamine)-L-alanyl-gamma-D-glutamyl-L-lysyl-D-alanyl-D-alanine. MurAc(oyl-L-Ala-D-gamma-Glu-L-Lys-D-Ala-D-Ala)-diphospho-undecaprenol + UDP-N-acetyl-alpha-D-glucosamine <=> Undecaprenyl-diphospho-N-acetylmuramoyl-(N-acetylglucosamine)-L-alanyl-gamma-D-glutamyl-L-lysyl-D-alanyl-D-alanine + UDP (R05662, EC 2.4.1.227). Catalysed by UDP-N-acetylglucosamine--N-acetylmuramyl-(pentapeptide) pyrophosphoryl-undecaprenol N-acetylglucosamine transferase: K529_009935.
  XTP <=> Xanthosine 5'-phosphate. XTP + H2O <=> Xanthosine 5'-phosphate + Diphosphate (R02720, EC 3.6.1.66). Catalysed by XTP/dITP diphosphohydrolase: K529_014620.
  Pantetheine <=> Pantetheine 4'-phosphate. ATP + Pantetheine <=> ADP + Pantetheine 4'-phosphate (R02971, EC 2.7.1.33). Catalysed by type III pantothenate kinase: K529_009520.
  UDP-N-acetylmuramoyl-L-alanine <=> UDP-N-acetylmuramate. ATP + UDP-N-acetylmuramate + L-Alanine <=> ADP + Orthophosphate + UDP-N-acetylmuramoyl-L-alanine (R03193, EC 6.3.2.8). Catalysed by UDP-N-acetylmuramate--alanine ligase: murC (K529_009930).
  4-Trimethylammoniobutanal <=> 4-Trimethylammoniobutanoate. 4-Trimethylammoniobutanal + NAD+ + H2O <=> 4-Trimethylammoniobutanoate + NADH + H+ (R03283, EC 1.2.1.3). Catalysed by aldehyde dehydrogenase (NAD+): K529_000435, K529_000550, K529_009330, K529_019960.
  4-Trimethylammoniobutanoate <=> Carnitine. 4-Trimethylammoniobutanoate + 2-Oxoglutarate + Oxygen <=> Carnitine + Succinate + CO2 (R02397, EC 1.14.11.1). Catalysed by gamma-butyrobetaine dioxygenase: K529_000315.
  2-Carboxy-2,5-dihydro-5-oxofuran-2-acetate <=> 3-Carboxy-cis,cis-muconate (R03307, EC 5.5.1.2). Catalysed by 3-carboxy-cis,cis-muconate cycloisomerase: K529_010615.
  3-Carboxy-cis,cis-muconate <=> 3,4-Dihydroxybenzoate. 3,4-Dihydroxybenzoate + Oxygen <=> 3-Carboxy-cis,cis-muconate (R01631, EC 1.13.11.3). Catalysed by protocatechuate 3,4-dioxygenase, alpha subunit: K529_010605; protocatechuate 3,4-dioxygenase, beta subunit: K529_010600.
  2-Carboxy-2,5-dihydro-5-oxofuran-2-acetate <=> 2-Oxo-2,3-dihydrofuran-5-acetate. 2-Carboxy-2,5-dihydro-5-oxofuran-2-acetate <=> 2-Oxo-2,3-dihydrofuran-5-acetate + CO2 (R03470, EC 4.1.1.44). Catalysed by 4-carboxymuconolactone decarboxylase: K529_009555, K529_010595, K529_019525.
  2',3'-Cyclic AMP <=> 3'-AMP. 2',3'-Cyclic AMP + H2O <=> 3'-AMP (R03537, EC 3.1.4.16). Catalysed by 2',3'-cyclic-nucleotide 2'-phosphodiesterase / 3'-nucleotidase: cpdB (K529_008205), K529_018255; 2',3'-cyclic-nucleotide 2'-phosphodiesterase: K529_004600.
  3'-AMP <=> Adenosine. 3'-AMP + H2O <=> Adenosine + Orthophosphate (R01562, EC 3.1.3.6). Catalysed by 2',3'-cyclic-nucleotide 2'-phosphodiesterase / 3'-nucleotidase: cpdB, K529_018255; 5'/3'-nucleotidase: K529_005215.
  2',3'-Cyclic UMP <=> 3'-UMP. 2',3'-Cyclic UMP + H2O <=> 3'-UMP (R03538, EC 3.1.4.16). Catalysed by 2',3'-cyclic-nucleotide 2'-phosphodiesterase / 3'-nucleotidase: cpdB, K529_018255; 2',3'-cyclic-nucleotide 2'-phosphodiesterase: K529_004600.
  3'-UMP <=> Uridine. 3'-UMP + H2O <=> Uridine + Orthophosphate (R01877, EC 3.1.3.6). Catalysed by 2',3'-cyclic-nucleotide 2'-phosphodiesterase / 3'-nucleotidase: cpdB, K529_018255; 5'/3'-nucleotidase: K529_005215.
  Carbamate <=> Carbamoyl phosphate. ATP + Carbamate <=> ADP + Carbamoyl phosphate (R01395, EC 6.3.5.5). Catalysed by carbamoyl-phosphate synthase large subunit: K529_010215; carbamoyl-phosphate synthase small subunit: K529_002405.
  D-Allose 6-phosphate <=> D-Allulose 6-phosphate (R09030, EC 5.3.1.6). Catalysed by ribose 5-phosphate isomerase B: K529_002305.
  L-Selenocysteine <=> L-Alanine + Hydrogen selenide. L-Selenocysteine + Reduced acceptor <=> Hydrogen selenide + L-Alanine + Acceptor (R03599, EC 4.4.1.16). Catalysed by cysteine desulfurase / selenocysteine lyase: K529_007125.
  Hydrogen selenide <=> Selenophosphoric acid. ATP + Hydrogen selenide + H2O <=> AMP + Selenophosphoric acid + Orthophosphate (R03595, EC 2.7.9.3). Catalysed by selenide, water dikinase: K529_005860.
  Glutaminyl-tRNA <=> L-Glutamyl-tRNA(Gln). Glutaminyl-tRNA + L-Glutamate + Orthophosphate + ADP <=> L-Glutamyl-tRNA(Gln) + L-Glutamine + ATP + H2O (R03905, EC 6.3.5.7). Catalysed by aspartyl-tRNA(Asn)/glutamyl-tRNA(Gln) amidotransferase subunit A: K529_000345; aspartyl-tRNA(Asn)/glutamyl-tRNA(Gln) amidotransferase subunit B: gatB (K529_009830).
  2',3'-Cyclic CMP <=> 3'-CMP. 2',3'-Cyclic CMP + H2O <=> 3'-CMP (R03929, EC 3.1.4.16). Catalysed by 2',3'-cyclic-nucleotide 2'-phosphodiesterase / 3'-nucleotidase: cpdB, K529_018255; 2',3'-cyclic-nucleotide 2'-phosphodiesterase: K529_004600.
  3'-CMP <=> Cytidine. 3'-CMP + H2O <=> Cytidine + Orthophosphate (R02370, EC 3.1.3.6). Catalysed by 2',3'-cyclic-nucleotide 2'-phosphodiesterase / 3'-nucleotidase: cpdB, K529_018255; 5'/3'-nucleotidase: K529_005215.
  3-Hydroxyisovaleryl-CoA <=> 3-Methylcrotonyl-CoA. 3-Hydroxyisovaleryl-CoA <=> 3-Methylcrotonyl-CoA + H2O (R04137, EC 4.2.1.17). Catalysed by 3-hydroxyacyl-CoA dehydrogenase / enoyl-CoA hydratase / 3-hydroxybutyryl-CoA epimerase: K529_005765.
  Globoside <=> alpha-D-Galactosyl-(1->4)-beta-D-galactosyl-(1->4)-beta-D-glucosyl-(1<->1)-ceramide. alpha-D-Galactosyl-(1->4)-beta-D-galactosyl-(1->4)-beta-D-glucosyl-(1<->1)-ceramide + N-Acetyl-D-galactosamine <=> Globoside + H2O (R04184, EC 3.2.1.52). Catalysed by hexosaminidase: K529_013405.
  (2S,3S)-3-Hydroxy-2-methylbutanoyl-CoA <=> 2-Methylacetoacetyl-CoA. (2S,3S)-3-Hydroxy-2-methylbutanoyl-CoA + NAD+ <=> 2-Methylacetoacetyl-CoA + NADH + H+ (R04203, EC 1.1.1.35). Catalysed by 3-hydroxyacyl-CoA dehydrogenase / enoyl-CoA hydratase / 3-hydroxybutyryl-CoA epimerase: K529_005765.
  (2S,3S)-3-Hydroxy-2-methylbutanoyl-CoA <=> 2-Methylbut-2-enoyl-CoA. (2S,3S)-3-Hydroxy-2-methylbutanoyl-CoA <=> 2-Methylbut-2-enoyl-CoA + H2O (R04204, EC 4.2.1.17). Catalysed by 3-hydroxyacyl-CoA dehydrogenase / enoyl-CoA hydratase / 3-hydroxybutyryl-CoA epimerase: K529_005765.
  2-Methylbut-2-enoyl-CoA <=> (S)-2-Methylbutanoyl-CoA. (S)-2-Methylbutanoyl-CoA + Acceptor <=> 2-Methylbut-2-enoyl-CoA + Reduced acceptor (R03172, EC 1.3.8.7). Catalysed by acyl-CoA dehydrogenase: K529_013710, K529_022050.
  trans-3-Hydroxy-L-proline <=> 1-Pyrroline-2-carboxylate. trans-3-Hydroxy-L-proline <=> 1-Pyrroline-2-carboxylate + H2O (R04374, EC 4.2.1.77). Catalysed by trans-L-3-hydroxyproline dehydratase: K529_019735.
  N-Acetyl-D-galactosaminyl-(N-acetylneuraminyl)-D-galactosyl-D-glucosylceramide <=> GM3. N-Acetyl-D-galactosaminyl-(N-acetylneuraminyl)-D-galactosyl-D-glucosylceramide + H2O <=> GM3 + N-Acetyl-D-galactosamine (R04586, EC 3.2.1.52). Catalysed by hexosaminidase: K529_013405.
  3-(3-Hydroxyphenyl)propanoic acid <=> 3-(2,3-Dihydroxyphenyl)propanoate. 3-(3-Hydroxyphenyl)propanoic acid + Oxygen + NADH + H+ <=> 3-(2,3-Dihydroxyphenyl)propanoate + H2O + NAD+ (R06786, EC 1.14.13.127). Catalysed by 3-(3-hydroxy-phenyl)propionate hydroxylase: K529_012615.
  Phenylpropanoate <=> cis-3-(Carboxy-ethyl)-3,5-cyclo-hexadiene-1,2-diol. Phenylpropanoate + Oxygen + NADH + H+ <=> cis-3-(Carboxy-ethyl)-3,5-cyclo-hexadiene-1,2-diol + NAD+ (R06782, EC 1.14.12.19). Catalysed by 3-phenylpropionate/trans-cinnamate dioxygenase ferredoxin reductase component: K529_011820.
  5-Hydroxyindoleacetaldehyde <=> 5-Hydroxyindoleacetate. 5-Hydroxyindoleacetaldehyde + NAD+ + H2O <=> 5-Hydroxyindoleacetate + H+ + NADH (R04903, EC 1.2.1.3). Catalysed by aldehyde dehydrogenase (NAD+): K529_000435, K529_000550, K529_009330, K529_019960.
  5-Hydroxykynurenamine <=> 5-Hydroxykynurenine. 5-Hydroxykynurenamine + CO2 <=> 5-Hydroxykynurenine (R04909, EC 4.1.1.28). Catalysed by aromatic-L-amino-acid/L-tryptophan decarboxylase: K529_017820.
  L-Selenocystathionine <=> Selenohomocysteine. L-Selenocystathionine + H2O <=> Selenohomocysteine + Ammonia + Pyruvate (R04941, EC 4.4.1.13). Catalysed by cysteine-S-conjugate beta-lyase: K529_012400.
  Selenohomocysteine <=> L-Selenomethionine. Selenohomocysteine + 5-Methyltetrahydropteroyltri-L-glutamate <=> L-Selenomethionine + Tetrahydropteroyltri-L-glutamate (R09365, EC 2.1.1.13). Catalysed by 5-methyltetrahydrofolate--homocysteine methyltransferase: K529_006225, K529_007390, K529_020230, K529_020235.
  L-Selenomethionine <=> Methaneselenol. L-Selenomethionine + H2O <=> Methaneselenol + Ammonia + 2-Oxobutanoate (R04770, EC 4.4.1.11). Catalysed by methionine-gamma-lyase: K529_013395.
  L-Selenomethionine <=> Selenomethionyl-tRNA(Met). ATP + L-Selenomethionine + tRNA(Met) <=> AMP + Diphosphate + Selenomethionyl-tRNA(Met) (R04773, EC 6.1.1.10). Catalysed by methionyl-tRNA synthetase: K529_002890.
  GA2 <=> Lactosylceramide. GA2 + H2O <=> Lactosylceramide + N-Acetyl-D-galactosamine (R03492, EC 3.2.1.52). Catalysed by hexosaminidase: K529_013405.
  2',3'-Cyclic GMP <=> Guanosine 3'-phosphate. 2',3'-Cyclic GMP + H2O <=> Guanosine 3'-phosphate (R05135, EC 3.1.4.16). Catalysed by 2',3'-cyclic-nucleotide 2'-phosphodiesterase / 3'-nucleotidase: cpdB, K529_018255; 2',3'-cyclic-nucleotide 2'-phosphodiesterase: K529_004600.
  Guanosine 3'-phosphate <=> Guanosine. Guanosine 3'-phosphate + H2O <=> Guanosine + Orthophosphate (R02148, EC 3.1.3.6). Catalysed by 2',3'-cyclic-nucleotide 2'-phosphodiesterase / 3'-nucleotidase: cpdB, K529_018255; 5'/3'-nucleotidase: K529_005215.
  trans-3-Chloroacrylic acid <=> trans-3-Chloroallyl aldehyde. trans-3-Chloroallyl aldehyde + H2O <=> trans-3-Chloroacrylic acid + 2 H+ (R05237, EC 1.2.1.3). Catalysed by aldehyde dehydrogenase (NAD+): K529_000435, K529_000550, K529_009330, K529_019960.
  trans-3-Chloroallyl aldehyde <=> trans-3-Chloro-2-propene-1-ol. trans-3-Chloro-2-propene-1-ol + NAD+ <=> trans-3-Chloroallyl aldehyde + NADH + H+ (R05233, EC 1.1.1.1). Catalysed by S-(hydroxymethyl)glutathione dehydrogenase / alcohol dehydrogenase: K529_010880; alcohol dehydrogenase, propanol-preferring: K529_000235.
  cis-3-Chloroacrylic acid <=> cis-3-Chloroallyl aldehyde. cis-3-Chloroallyl aldehyde + H2O <=> cis-3-Chloroacrylic acid + 2 H+ (R05238, EC 1.2.1.3). Catalysed by aldehyde dehydrogenase (NAD+): K529_000435, K529_000550, K529_009330, K529_019960.
  cis-3-Chloroallyl aldehyde <=> cis-3-Chloro-2-propene-1-ol. cis-3-Chloro-2-propene-1-ol + NAD+ <=> cis-3-Chloroallyl aldehyde + NADH + H+ (R05234, EC 1.1.1.1). Catalysed by S-(hydroxymethyl)glutathione dehydrogenase / alcohol dehydrogenase: K529_010880; alcohol dehydrogenase, propanol-preferring: K529_000235.
  Chloroacetic acid <=> Chloroacetaldehyde. Chloroacetaldehyde + NAD+ + H2O <=> Chloroacetic acid + NADH + H+ (R05286, EC 1.2.1.3). Catalysed by aldehyde dehydrogenase (NAD+): K529_000435, K529_000550, K529_009330, K529_019960.
  Chloroacetic acid <=> Glycolate. Chloroacetic acid + H2O <=> Glycolate + Hydrochloric acid (R05287, EC 3.8.1.2). Catalysed by 2-haloacid dehalogenase: K529_016950.
  Cobalt-precorrin 3 <=> Cobalt-precorrin 4. Cobalt-precorrin 3 + S-Adenosyl-L-methionine <=> Cobalt-precorrin 4 + S-Adenosyl-L-homocysteine (R05809, EC 2.1.1.131). Catalysed by precorrin-3B C17-methyltransferase / cobalt-factor III methyltransferase: K529_002790.
  L-Allothreonine <=> Glycine. L-Allothreonine <=> Glycine + Acetaldehyde (R06171, EC 4.1.2.48). Catalysed by threonine aldolase: K529_018305.
  (R)-Lipoate <=> Lipoyl-AMP. ATP + (R)-Lipoate <=> Diphosphate + Lipoyl-AMP (R07770, EC 6.3.1.20). Catalysed by lipoate---protein ligase: K529_018705.
  1D-chiro-Inositol <=> 1-Keto-D-chiro-inositol. 1D-chiro-Inositol + NAD+ <=> 1-Keto-D-chiro-inositol + NADH + H+ (R09951, EC 1.1.1.369). Catalysed by myo-inositol 2-dehydrogenase / D-chiro-inositol 1-dehydrogenase: K529_012680.
  Linamarin <=> Acetone cyanohydrin. Linamarin + H2O <=> Acetone cyanohydrin + beta-D-Glucose (R10040, EC 3.2.1.21). Catalysed by beta-glucosidase: K529_020025.
  (S)-2-Aminobutanoate <=> 2-Oxobutanoate. (S)-2-Aminobutanoate + 2-Oxoglutarate <=> 2-Oxobutanoate + L-Glutamate (R10991, EC 2.6.1.42). Catalysed by branched-chain amino acid aminotransferase: K529_014905, K529_017285.
  (S)-2-Aminobutanoate <=> gamma-L-Glutamyl-L-2-aminobutyrate. ATP + L-Glutamate + (S)-2-Aminobutanoate <=> ADP + Orthophosphate + gamma-L-Glutamyl-L-2-aminobutyrate (R10993, EC 6.3.2.2). Catalysed by glutamate---cysteine ligase: K529_020370.
  gamma-L-Glutamyl-L-2-aminobutyrate <=> Ophthalmate. ATP + gamma-L-Glutamyl-L-2-aminobutyrate + Glycine <=> ADP + Orthophosphate + Ophthalmate (R10994, EC 6.3.2.3). Catalysed by glutathione synthase: K529_002025.
  (R)-Lipoate <=> Enzyme N6-(lipoyl)lysine. ATP + (R)-Lipoate + [Lipoyl-carrier protein]-L-lysine <=> Protein N6-(lipoyl)lysine + AMP + Diphosphate (R11143, EC 6.3.1.20). Catalysed by lipoate---protein ligase: K529_018705.
  H. pylori KDO2-lipid IVA <=> Stearoyl-KDO2-lipid IVA. Octadecanoyl-[acyl-carrier protein] + H. pylori KDO2-lipid IVA <=> Stearoyl-KDO2-lipid IVA + Acyl-carrier protein (R12193, EC 2.3.1.-). Catalysed by Kdo2-lipid IVA lauroyltransferase/acyltransferase: K529_008340.
  Acyl-[acyl-carrier protein] <=> Acyl phosphate. Acyl-[acyl-carrier protein] + Orthophosphate <=> Acyl phosphate + Acyl-carrier protein (R12240, EC 2.3.1.274). Catalysed by phosphate acyltransferase: K529_008820.
  (R)-Lipoate <=> Lipoylprotein. ATP + (R)-Lipoate + Glycine cleavage system H <=> Lipoylprotein + AMP + Diphosphate (R12433, EC 6.3.1.20). Catalysed by lipoate---protein ligase: K529_018705.
  Dihydrolipoate <=> Dihydrolipoyl-AMP. ATP + Dihydrolipoate <=> Dihydrolipoyl-AMP + Diphosphate (R12434). Catalysed by lipoate---protein ligase: K529_018705.
  Daidzin <=> Daidzein. Daidzin + H2O <=> Daidzein + beta-D-Glucose (R13051, EC 3.2.1.21). Catalysed by beta-glucosidase: K529_020025.
  Acyl-[acyl-carrier protein] + Malonyl-[acyl-carrier protein] <=> 3-Oxoacyl-[acyl-carrier protein] + CO2 + Acyl-carrier protein (R02768, EC 2.3.1.179, 2.3.1.41). Catalysed by 3-oxoacyl-[acyl-carrier-protein] synthase I: K529_018205; 3-oxoacyl-[acyl-carrier-protein] synthase II: K529_008115.

Other genes on the map
  K529_012210: peptidase S41 [K00404; EC 7.1.1.9]
  K529_012205: peptidase S41 [K00405]
  K529_012200: cytochrome oxidase [K00407]
  K529_013850: ubiquinol-cytochrome c reductase iron-sulfur subunit [K00411; EC 7.1.1.8]
  K529_022255: ubiquinol-cytochrome c reductase iron-sulfur subunit [K00411; EC 7.1.1.8]
  K529_012455: ATP F0F1 synthase subunit B' [K02109]
  K529_003440: F0F1 ATP synthase subunit alpha [K02111; EC 7.1.2.2, 7.2.2.1]
  K529_003450: F0F1 ATP synthase subunit beta [K02112; EC 7.1.2.2, 7.2.2.1]
  K529_003435: F0F1 ATP synthase subunit delta [K02113]
  atpC (K529_003455): F0F1 ATP synthase subunit epsilon [K02114]
  K529_003445: F0F1 ATP synthase subunit gamma [K02115]
  K529_011115: cytochrome c oxidase assembly protein [K02258]
  K529_002420: cytochrome c oxidase subunit I [K02274; EC 7.1.1.9]
  K529_011130: cytochrome c oxidase subunit II [K02275; EC 7.1.1.9]
  K529_011110: cytochrome B562 [K02276; EC 7.1.1.9]
  K529_003795: cell division protein FtsI [K03587; EC 3.4.16.4]
  K529_013775: monofunctional biosynthetic peptidoglycan transglycosylase [K03814; EC 2.4.99.28]
  K529_009075: penicillin-binding protein [K05366; EC 2.4.99.28, 3.4.16.4]
  K529_013585: penicillin-binding protein 1C [K05367; EC 2.4.99.28]
  K529_002125: penicillin-binding protein 2 [K05515; EC 3.4.16.4]
  K529_012160: D-alanyl-D-alanine carboxypeptidase [K07258; EC 3.4.16.4]
  K529_019570: D-alanyl-D-alanine carboxypeptidase [K07258; EC 3.4.16.4]
  K529_002560: D-alanyl-D-alanine carboxypeptidase [K07259; EC 3.4.16.4, 3.4.21.-]
  K529_016325: hypothetical protein [K10531; EC 1.14.13.195, 1.14.13.196]

Modules complete in this genome
  Valine/isoleucine biosynthesis, pyruvate => valine / 2-oxobutanoate => isoleucine (M00019)
  Serine biosynthesis, glycerate-3P => serine (M00020)
  Cysteine biosynthesis, serine => cysteine (M00021)
  Shikimate pathway, phosphoenolpyruvate + erythrose-4P => chorismate (M00022)
  Tryptophan biosynthesis, chorismate => tryptophan (M00023)
  C10-C20 isoprenoid biosynthesis, bacteria (M00364)
  Ornithine biosynthesis, glutamate => ornithine (M00028)
  Pyrimidine degradation, uracil => beta-alanine, thymine => 3-aminoisobutanoate (M00046)
  De novo purine biosynthesis, PRPP + glutamine => IMP (M00048)
  Adenine ribonucleotide biosynthesis, IMP => ADP,ATP (M00049)
  Guanine ribonucleotide biosynthesis, IMP => GDP,GTP (M00050)
  Pyrimidine ribonucleotide biosynthesis, UMP => UDP/UTP,CDP/CTP (M00052)
  Cytochrome c oxidase, cbb3-type (M00156)
  Polyamine biosynthesis, arginine => ornithine => putrescine (M00134)
  Ectoine biosynthesis, aspartate => ectoine (M00033)
  Deoxyribonucleotide biosynthesis, ADP/GDP/CDP/UDP => dATP/dGTP/dCTP/dUTP (M00053)
  Leucine degradation, leucine => acetoacetate + acetyl-CoA (M00036)
  beta-Oxidation, acyl-CoA synthesis (M00086)
  C1-unit interconversion, prokaryotes (M00140)
  Histidine degradation, histidine => N-formiminoglutamate => glutamate (M00045)
  NADH:quinone oxidoreductase, prokaryotes (M00144)
  Succinate dehydrogenase, prokaryotes (M00149)
  Citrate cycle, first carbon oxidation, oxaloacetate => 2-oxoglutarate (M00010)
  Citrate cycle, second carbon oxidation, 2-oxoglutarate => oxaloacetate (M00011)
  Glycolysis, core module involving three-carbon compounds (M00002)
  Gluconeogenesis, oxaloacetate => fructose-6P (M00003)
  PRPP biosynthesis, ribose-5P => PRPP (M00005)
  NAD biosynthesis, aspartate => quinolinate => NAD (M00115)
  Glutathione biosynthesis, glutamate => glutathione (M00118)
  Pentose phosphate pathway, non-oxidative phase, fructose-6P => ribose-5P (M00007)
  Entner-Doudoroff pathway, glucose-6P => glyceraldehyde-3P + pyruvate (M00008)
  Citrate cycle (TCA cycle, Krebs cycle) (M00009)
  Proline biosynthesis, glutamate => proline (M00015)
  Lysine biosynthesis, succinyl-DAP pathway, aspartate => lysine (M00016)
  Coenzyme A biosynthesis, pantothenate => CoA (M00120)
  Cobalamin biosynthesis, cobyrinate a,c-diamide => cobalamin (M00122)
  C5 isoprenoid biosynthesis, non-mevalonate pathway (M00096)
  Cytochrome bc1 complex respiratory unit (M00151)
  Cytochrome c oxidase, prokaryotes (M00155)
  UDP-Glc biosynthesis, Glc => UDP-Glc (M00549)
  Galactonate degradation, De Ley-Doudoroff pathway, galactonate => glycerate-3P (M00552)
  Betaine biosynthesis, choline => betaine (M00555)
  Glycine cleavage system (M00621)
  Isoleucine biosynthesis, threonine => 2-oxobutanoate => isoleucine (M00570)
  F-type ATPase, prokaryotes and chloroplasts (M00157)
  Leucine biosynthesis, 2-oxoisovalerate => 2-oxoisocaproate (M00432)
  Fatty acid biosynthesis, initiation (M00082)
  Fatty acid biosynthesis, elongation (M00083)
  Pyruvate oxidation, pyruvate => acetyl-CoA (M00307)
  beta-Oxidation (M00087)
  Phosphatidylcholine (PC) biosynthesis, PE => PC (M00091)
  Phosphatidylethanolamine (PE) biosynthesis, PA => PS => PE (M00093)
  CAM (Crassulacean acid metabolism), light (M00169)
  Arginine biosynthesis, ornithine => arginine (M00844)
  dTDP-L-Rha biosynthesis, Glc-1P => dTDP-L-Rha (M00793)
  Lipoic acid biosynthesis, plants and bacteria, octanoyl-ACP => dihydrolipoyl-E2/H (M00881)
  Molybdenum cofactor biosynthesis, GTP => molybdenum cofactor (M00880)
  Pyrimidine deoxyribonucleotide biosynthesis, UDP => dTTP (M00938)
  Proline degradation, proline => glutamate (M00970)
  Guanine ribonucleotide degradation, GMP => Urate (M00959)
  Cobalamin biosynthesis, aerobic, uroporphyrinogen III => precorrin 2 => cobyrinate a,c-diamide (M00925)
  UDP-GlcNAc biosynthesis, prokaryotes, Fru-6P => UDP-GlcNAc (M00909)
  Adenine ribonucleotide degradation, AMP => Urate (M00958)
  Ectoine degradation, ectoine => aspartate (M00919)
  UDP-MurNAc biosynthesis, Fru-6P => UDP-MurNAc (M00995)
  PreQ1 biosynthesis, GTP => 7-Aminomethyl-7-deazaguanine (M00988)
  UDP-Xyl/L-Ara biosynthesis, UDP-Glc => UDP-Xyl => UDP-L-Ala (M00997)
  UDP-GlcA/GalA biosynthesis, UDP-Glc => UDP-GlcA => UDP-GalA (M00999)
  Methylcitrate cycle (M00982)
  GDP-Man biosynthesis, Fru-6P => GDP-Man (M01000)

Related pathways
  Glycolysis / Gluconeogenesis; Citrate cycle (TCA cycle); Pentose phosphate pathway; Pentose and glucuronate interconversions; Fructose and mannose metabolism; Galactose metabolism; Ascorbate and aldarate metabolism; Fatty acid biosynthesis; Fatty acid degradation; Mycolic acid biosynthesis; Secondary bile acid biosynthesis; Ubiquinone and other terpenoid-quinone biosynthesis; Oxidative phosphorylation; Arginine biosynthesis; Purine metabolism; Pyrimidine metabolism; Alanine, aspartate and glutamate metabolism; Glycine, serine and threonine metabolism; Monobactam biosynthesis; Cysteine and methionine metabolism; Valine, leucine and isoleucine degradation; Valine, leucine and isoleucine biosynthesis; Lysine biosynthesis; Lysine degradation; Arginine and proline metabolism; Carbapenem biosynthesis; Histidine metabolism; Tyrosine metabolism; Phenylalanine metabolism; Benzoate degradation; Tryptophan metabolism; Phenylalanine, tyrosine and tryptophan biosynthesis; Novobiocin biosynthesis; Phenazine biosynthesis; beta-Alanine metabolism; Taurine and hypotaurine metabolism; Phosphonate and phosphinate metabolism; Selenocompound metabolism; Cyanoamino acid metabolism; D-Amino acid metabolism; Glutathione metabolism; Starch and sucrose metabolism; Other glycan degradation; Amino sugar and nucleotide sugar metabolism; Streptomycin biosynthesis; Polyketide sugar unit biosynthesis; Acarbose and validamycin biosynthesis; Lipopolysaccharide biosynthesis; Biosynthesis of various nucleotide sugars; Exopolysaccharide biosynthesis; Peptidoglycan biosynthesis; Teichoic acid biosynthesis; Glycerolipid metabolism; Inositol phosphate metabolism; Glycerophospholipid metabolism; alpha-Linolenic acid metabolism; Sphingolipid metabolism; Pyruvate metabolism; Dioxin degradation; Xylene degradation; Chloroalkane and chloroalkene degradation; Naphthalene degradation; Aminobenzoate degradation; Glyoxylate and dicarboxylate metabolism; Nitrotoluene degradation; Propanoate metabolism; Styrene degradation; Butanoate metabolism; C5-Branched dibasic acid metabolism; One carbon pool by folate; Methane metabolism; Carbon fixation by Calvin cycle; Other carbon fixation pathways; Thiamine metabolism; Riboflavin metabolism; Vitamin B6 metabolism; Nicotinate and nicotinamide metabolism; Pantothenate and CoA biosynthesis; Biotin metabolism; Lipoic acid metabolism; Folate biosynthesis; Porphyrin metabolism; Terpenoid backbone biosynthesis; Limonene degradation; Carotenoid biosynthesis; Pinene, camphor and geraniol degradation; Nitrogen metabolism; Sulfur metabolism; Caprolactam degradation; Degradation of flavonoids; Steroid degradation; Biosynthesis of various plant secondary metabolites; Biosynthesis of unsaturated fatty acids
